Lahtvee2016 - Automatically generated model for S. cerevisiae - etoh20_3 (BioModels MODEL1511100002): For modelling purposes
Organism: Saccharomyces cerevisiae
10 reactions.

- 2-trans,6-trans-farnesyl diphosphate -> diphosphate + beta-farnesene in the cytosol. Farnesene synthase, no gene assigned.
- 2 NADH + (S)-3-hydroxy-3-methylglutaryl-CoA -> 2 NAD(+) + CoA + (R)-mevalonate in the cytosol. 3-hydroxy-3-methylglutaryl-coenzyme A reductase 1 (EC 1.1.1.34), no gene assigned.
- NAD(+) + CoA + acetaldehyde -> NADH + acetyl-CoA in the cytosol. Acetaldehyde dehydrogenase (acetylating), no gene assigned.
- CoA + acetyl phosphate <-> acetyl-CoA + phosphate in the cytosol. phosphotransacetylase, no gene assigned.
- 9 ATP + 6 NADH + 9 acetyl-CoA + 3 H2O -> 9 ADP + 6 NAD(+) + 9 CoA + 3 CO2 + 3 phosphate + 3 diphosphate + beta-farnesene in the cytosol. Farnesene synthesis (NADH), no gene assigned.
- 9 ATP + 6 NADPH + 9 acetyl-CoA + 3 H2O -> 9 ADP + 6 NADP(+) + 9 CoA + 3 CO2 + 3 phosphate + 3 diphosphate + beta-farnesene in the cytosol. Farnesene synthesis (NADPH), no gene assigned.
- D-xylulose 5-phosphate + phosphate -> D-glyceraldehyde 3-phosphate + H2O + acetyl phosphate in the cytosol. phosphoketolase, no gene assigned.
- beta-D-fructofuranose 6-phosphate + diphosphate -> beta-D-fructofuranose 1,6-bisphosphate + phosphate in the cytosol. diphosphate-fructose-6-phosphate 1-phosphotransferase, no gene assigned.
- beta-D-fructofuranose 6-phosphate + phosphate -> D-erythrose 4-phosphate + H2O + acetyl phosphate in the cytosol. Second phosphoketolase, no gene assigned.
Boundary reactions, cytosol, leaves the system: beta-farnesene.